Reactions with no subsystem in Blautia nov ERR1022424
Subsystem of AGORA2 Blautia nov ERR1022424, a genome-scale metabolic model of Blautia nov ERR1022424, version 2.01. It holds 6 reactions and 10 genes.

reaction | equation | compartment | EC | gene rule | PMID
ATP synthase (four protons for one ATP) | ADP [cytosol] + 4 H+ [extracellular space] + phosphate [cytosol] => ATP [cytosol] + H2O [cytosol] + 3 H+ [cytosol] | several | 3.6.3.14 | unknown gene and ERR1022424.contigs.RAST.CDS.2989 and ERR1022424.contigs.RAST.CDS.2986 and ERR1022424.contigs.RAST.CDS.2987 and ERR1022424.contigs.RAST.CDS.2990 and ERR1022424.contigs.RAST.CDS.2994 and ERR1022424.contigs.RAST.CDS.2988 and unknown genes | -
cytochrome oxidase bd (ubiquinol-8: 2 protons) | 2 H+ [cytosol] + 0.5 O2 [cytosol] + Ubiquinol-8 [cytosol] => H2O [cytosol] + 2 H+ [extracellular space] + Ubiquinone-8 [cytosol] | several | 1.10.3.14 | unknown gene and (ERR1022424.contigs.RAST.CDS.2454 or ERR1022424.contigs.RAST.CDS.2273) and ERR1022424.contigs.RAST.CDS.2455 and unknown genes | -
NADH dehydrogenase (menaquinone-8 & 0 protons) | H+ + Menaquinone 8 + NADH => Menaquinol 8 + NAD+ | cytosol | 1.6.5.3 | ERR1022424.contigs.RAST.CDS.535 | -
NADH dehydrogenase (ubiquinone-8 ) | H+ + NADH + Ubiquinone-8 => NAD+ + Ubiquinol-8 | cytosol | 1.6.5.3 | ERR1022424.contigs.RAST.CDS.535 | -
NADH dehydrogenase (demethylmenaquinone-8 & 0 protons) | 2-Demethylmenaquinone 8 + H+ + NADH => 2-Demethylmenaquinol 8 + NAD+ | cytosol | 1.6.5.3 | ERR1022424.contigs.RAST.CDS.535 | -
bio1 | 0.0030965 10-Formyltetrahydrofolate + 0.0030965 2-Demethylmenaquinone 8 + 0.0030965 5-Methyltetrahydrofolate + 0.0030965 acyl carrier protein + 0.025011 Peptidoglycan polymer (n subunits) + 0.0030965 Adenosylcobalamin + 0.42793 L-alanine + 0.0030965 S-Adenosyl-L-methionine + 0.2467 L-arginine + 0.20083 L-asparagine + 0.20083 L-aspartate + 40.1102 ATP + 0.0030965 calcium(2+) + 0.0030965 Chloride + 0.010648 cardiolipin (tetraoctadecanoyl, n-C18:0) + 0.010648 cardiolipin (14-methyl-hexadecanoyl, anteiso-C17) + 0.010648 cardiolipin (15-methyl-hexadecanoyl, iso-C17) + 0.0030965 CoA + 0.0030965 Co2+ + 0.084104 CTP + 0.0030965 Cu2+ + 0.076147 L-cysteine + 0.01836 dATP + 0.013683 dCTP + 0.013683 dGTP + DNA replication + 0.01836 dTTP + 0.0030965 FAD + 0.0030965 Fe2+ + 0.0030965 Fe3+ + 0.21909 L-glutamine + 0.21909 L-glutamate + 0.50987 Glycine + 0.001806 glycerol teichoic acid (n=45), linked, unsubstituted + 0.001806 glycerol teichoic acid (n=45), linked, D-ala substituted + 0.001806 glycerol teichoic acid (n=45), linked, glucose substituted + 0.0030965 Reduced glutathione + 0.13541 GTP + 35.5403 H2O + 0.079264 L-histidine + 0.2418 L-isoleucine + 0.0030965 potassium + 0.37539 L-leucine + 0.28544 L-lysine + 0.1278 L-methionine + 0.0030965 magnesium + 0.0030965 Mn2+ + 0.0030965 Menaquinone 8 + 0.0030965 NAD+ + 0.0030965 NADP+ + 0.010648 phosphatidylethanolamine (dioctadecanoyl, n-C18:0) + 0.010648 Phosphatidylethanolamine (14-methyl-hexadecanoyl, anteiso-C17) + 0.010648 Phosphatidylethanolamine (15-methyl-hexadecanoyl, iso-C17) + 0.010648 Phosphatidylglycerol (dioctadecanoyl, n-C18:0) + 0.010648 Phosphatidylglycerol (14-methyl-hexadecanoyl, anteiso-C17) + 0.010648 Phosphatidylglycerol (15-methyl-hexadecanoyl, iso-C17) + 0.15452 L-phenylalanine + 0.0030965 Protoheme + 0.18435 L-proline + Protein biosynthesis + 0.0030965 Putrescine + 0.0030965 Pyridoxal 5-phosphate + 0.0030965 Ubiquinone-8 + 0.0030965 Riboflavin + RNA transcription + 0.17946 L-serine + 0.0030965 Siroheme + 0.0030965 sulfate + 0.0030965 Spermidine + 0.001885 minor teichoic acid (acetylgalactosamine glucose phosphate, n=30) + 0.001806 teichuronic acid (GlcA + GalNac, 45 repeating unit) + 0.0030965 5,6,7,8-Tetrahydrofolate + 0.0030965 Thiamine diphosphate + 0.21107 L-threonine + 0.047202 L-tryptophan + 0.12068 L-tyrosine + 0.025011 Undecaprenyl diphosphate + 0.001806 UDP-D-glucuronate + 0.090832 UTP + 0.35223 L-valine + 0.0030965 Zinc => 0.025011 Peptidoglycan polymer (n-1 subunits) + 40 ADP + 0.0030965 apoprotein + Produced biomass + 0.0030965 Cobinamide + 0.0030965 5,6-Dimethylbenzimidazole + 40 H+ + 39.9969 phosphate + 0.48461 Diphosphate | cytosol | - | - | -

Genes: ERR1022424.contigs.RAST.CDS.2989, ERR1022424.contigs.RAST.CDS.2986, ERR1022424.contigs.RAST.CDS.2987, ERR1022424.contigs.RAST.CDS.2990, ERR1022424.contigs.RAST.CDS.2994, ERR1022424.contigs.RAST.CDS.2988, ERR1022424.contigs.RAST.CDS.2454, ERR1022424.contigs.RAST.CDS.2273, ERR1022424.contigs.RAST.CDS.2455, ERR1022424.contigs.RAST.CDS.535